One subsystem of AGORA2 Campylobacter jejuni subsp jejuni 53161, a genome-scale metabolic model of Campylobacter jejuni subsp jejuni 53161, version 2.01: 9 reactions and 11 genes.

reaction | equation | compartment | EC | gene rule | PMID
Carbamoyl-Phosphate Synthase (Glutamine-Hydrolysing) | 2 ATP + L-glutamine + H2O + Bicarbonate → 2 ADP + Carbamoyl phosphate + L-glutamate + 2 H+ + phosphate | cytosol | 6.3.5.5 | 889220.3.162_1.peg or 889220.3.622_4.peg | -
aspartate carbamoyltransferase | L-aspartate + Carbamoyl phosphate → N-Carbamoyl-L-aspartate + H+ + phosphate | cytosol | 2.1.3.2 | 889220.3.862_5.peg | -
Dihydroorotase | (S)-dihydroorotate + H2O ⇌ N-Carbamoyl-L-aspartate + H+ | cytosol | 3.5.2.3 | 889220.3.1034_6.peg | -
CTP Synthase (Glutamine) | ATP + L-glutamine + H2O + UTP → ADP + CTP + L-glutamate + 2 H+ + phosphate | cytosol | 6.3.4.2 | 889220.3.1118_19.peg | -
dihydoorotic acid dehydrogenase (quinone8) | (S)-dihydroorotate + Ubiquinone-8 → Orotate + Ubiquinol-8 | cytosol | 1.3.5.2 | 889220.3.1526_7.peg | -
Orotidine-5-phosphate pyrophosphate phosphoribosyltransferase | Orotate + 5-Phospho-alpha-D-ribose 1-diphosphate → Orotidine 5-phosphate + Diphosphate | cytosol | 2.4.2.10 | 889220.3.962_13.peg | -
Orotidine-5-Phosphate Decarboxylase | H+ + Orotidine 5-phosphate → CO2 + UMP | cytosol | 4.1.1.23 | 889220.3.594_14.peg | -
dihydroorotic acid (menaquinone-8) | (S)-dihydroorotate + Menaquinone 8 → Menaquinol 8 + Orotate | cytosol | 1.3.5.2 | 889220.3.1526_7.peg | -
yUMP synthetase | alpha-D-Ribose 5-phosphate + uracil ⇌ H2O + Pseudouridine 5-phosphate | cytosol | 4.2.1.70 | (CJE14_RS03995 and unknown gene) or (CJE14_RS07490 and unknown genes and WP_002853086.1 and unknown gene) | -

Genes: 889220.3.862_5.peg, 889220.3.162_1.peg, 889220.3.622_4.peg, 889220.3.1118_19.peg, 889220.3.1526_7.peg, 889220.3.1034_6.peg, 889220.3.594_14.peg, 889220.3.962_13.peg, CJE14_RS03995, CJE14_RS07490, WP_002853086.1

Subsystem: Pyrimidine synthesis